A KEGG organism pathway
Organism: Burkholderia thailandensis 2002721723 (Prokaryotes > Bacteria > Betaproteobacteria > Burkholderia)
The steps and any description are KEGG's general ones. This genome's genes are matched to them by orthology.

[Reaction sequence 1]
Step 1: beta-D-Glucose 6-phosphate => D-Glucono-1,5-lactone 6-phosphate. beta-D-Glucose 6-phosphate + NADP+ <=> D-Glucono-1,5-lactone 6-phosphate + NADPH + H+ (R02736, EC 1.1.1.363, 1.1.1.49). Catalysed by glucose-6-phosphate 1-dehydrogenase: zwf (BTQ_2369). Alternatively: beta-D-Glucose 6-phosphate + NAD+ <=> D-Glucono-1,5-lactone 6-phosphate + NADH + H+ (R10907, EC 1.1.1.363). Catalysed by glucose-6-phosphate 1-dehydrogenase: zwf.
Step 2: D-Glucono-1,5-lactone 6-phosphate => 6-Phospho-D-gluconate. D-Glucono-1,5-lactone 6-phosphate + H2O <=> 6-Phospho-D-gluconate (R02035, EC 3.1.1.31). Catalysed by 6-phosphogluconolactonase: BTQ_2371; 6-phosphogluconolactonase: BTQ_996.
Step 3: 6-Phospho-D-gluconate => D-Ribulose 5-phosphate. 6-Phospho-D-gluconate + NADP+ <=> D-Ribulose 5-phosphate + CO2 + NADPH + H+ (R01528, EC 1.1.1.44). Catalysed by 6-phosphogluconate dehydrogenase: gnd (BTQ_3923). Alternatively: 6-Phospho-D-gluconate + NAD+ <=> D-Ribulose 5-phosphate + CO2 + NADH + H+ (R10221, EC 1.1.1.343). Catalysed by 6-phosphogluconate dehydrogenase: gnd.
Step 4: D-Ribulose 5-phosphate <=> D-Xylulose 5-phosphate (R01529, EC 5.1.3.1). Catalysed by ribulose-phosphate 3-epimerase: rpe (BTQ_2843).
Step 5: From the product of step 3: D-Ribulose 5-phosphate <=> D-Ribose 5-phosphate. D-Ribose 5-phosphate <=> D-Ribulose 5-phosphate (R01056, EC 5.3.1.6). Catalysed by ribose 5-phosphate isomerase A: rpiA (BTQ_1505).
Step 6: D-Ribose 5-phosphate + D-Xylulose 5-phosphate <=> Sedoheptulose 7-phosphate + D-Glyceraldehyde 3-phosphate. Sedoheptulose 7-phosphate + D-Glyceraldehyde 3-phosphate <=> D-Ribose 5-phosphate + D-Xylulose 5-phosphate (R01641, EC 2.2.1.1). Catalysed by transketolase: BTQ_1947, BTQ_1948, tkt (BTQ_2736).
Step 7: Sedoheptulose 7-phosphate + D-Glyceraldehyde 3-phosphate <=> D-Erythrose 4-phosphate + D-Fructose 6-phosphate (R08575, EC 2.2.1.2). Catalysed by transaldolase: tal (BTQ_983).
Step 8: D-Erythrose 4-phosphate + D-Xylulose 5-phosphate <=> D-Fructose 6-phosphate + D-Glyceraldehyde 3-phosphate. D-Fructose 6-phosphate + D-Glyceraldehyde 3-phosphate <=> D-Erythrose 4-phosphate + D-Xylulose 5-phosphate (R01067, EC 2.2.1.1). Catalysed by transketolase: BTQ_1947, BTQ_1948, tkt.
Step 9: D-Fructose 6-phosphate <=> alpha-D-Glucose 6-phosphate. alpha-D-Glucose 6-phosphate <=> D-Fructose 6-phosphate (R13199, EC 5.3.1.9). Catalysed by glucose-6-phosphate isomerase: BTQ_1783.
Step 10: alpha-D-Glucose 6-phosphate <=> beta-D-Glucose 6-phosphate (R02739, EC 5.3.1.9). Catalysed by glucose-6-phosphate isomerase: BTQ_1783.

[Reaction sequence 2]
Step 1: alpha-D-Glucose => alpha-D-Glucose 6-phosphate. ATP + alpha-D-Glucose <=> ADP + alpha-D-Glucose 6-phosphate (R01786, EC 2.7.1.2). Catalysed by glucokinase: glk (BTQ_2372).
Step 2: alpha-D-Glucose 6-phosphate <=> D-Fructose 6-phosphate. Reaction R13199 (BTQ_1783), as in step 9 of reaction sequence 1.
Step 3: D-Fructose 6-phosphate => D-Fructose 1,6-bisphosphate. ATP + D-Fructose 6-phosphate <=> ADP + D-Fructose 1,6-bisphosphate (R00756, EC 2.7.1.11). Catalysed by 6-phosphofructokinase 2: BTQ_3708.
Step 4: D-Fructose 1,6-bisphosphate <=> Glycerone phosphate + D-Glyceraldehyde 3-phosphate (R01068, EC 4.1.2.13). Catalysed by fructose-bisphosphate aldolase, class II: fba (BTQ_683).
Step 5: Glycerone phosphate <=> D-Glyceraldehyde 3-phosphate. D-Glyceraldehyde 3-phosphate <=> Glycerone phosphate (R01015, EC 5.3.1.1). Catalysed by triosephosphate isomerase (TIM): tpiA (BTQ_1082).
Step 6: D-Glyceraldehyde 3-phosphate <=> 3-Phospho-D-glyceroyl phosphate. D-Glyceraldehyde 3-phosphate + Orthophosphate + NAD+ <=> 3-Phospho-D-glyceroyl phosphate + NADH + H+ (R01061, EC 1.2.1.12). Catalysed by glyceraldehyde 3-phosphate dehydrogenase (phosphorylating): gap (BTQ_2735).
Step 7: 3-Phospho-D-glyceroyl phosphate <=> 3-Phospho-D-glycerate. ATP + 3-Phospho-D-glycerate <=> ADP + 3-Phospho-D-glyceroyl phosphate (R01512, EC 2.7.2.3). Catalysed by phosphoglycerate kinase: BTQ_681.
Step 8: 3-Phospho-D-glycerate <=> 2-Phospho-D-glycerate. 2-Phospho-D-glycerate <=> 3-Phospho-D-glycerate (R01518, EC 5.4.2.11). Catalysed by 2,3-bisphosphoglycerate-dependent phosphoglycerate mutase: gpmA (BTQ_437); 2,3-bisphosphoglycerate-dependent phosphoglycerate mutase: BTQ_2688.
Step 9: 2-Phospho-D-glycerate <=> Phosphoenolpyruvate. 2-Phospho-D-glycerate <=> Phosphoenolpyruvate + H2O (R00658, EC 4.2.1.11). Catalysed by enolase 1/2/3: eno (BTQ_2020).
Step 10: Phosphoenolpyruvate => Pyruvate. ATP + Pyruvate <=> ADP + Phosphoenolpyruvate (R00200, EC 2.7.1.40). Catalysed by pyruvate kinase: pyk (BTQ_3495), pyk (BTQ_682).

[Reaction sequence 3]
Step 1: Acetyl-CoA + Oxaloacetate <=> Citrate. Citrate + CoA <=> Acetyl-CoA + H2O + Oxaloacetate (R00351, EC 2.3.3.1, 2.3.3.5). Catalysed by citrate synthase: gltA (BTQ_3957), BTQ_772; 2-methylcitrate synthase: BTQ_5474.
Step 2: Citrate => Isocitrate. Citrate <=> cis-Aconitate + H2O (R01325, EC 4.2.1.3). Catalysed by aconitate hydratase: acnA (BTQ_3946). Then: Isocitrate <=> cis-Aconitate + H2O (R01900, EC 4.2.1.3). Catalysed by aconitate hydratase: acnA. Alternatively: Citrate <=> Isocitrate (R01324, EC 4.2.1.3). Catalysed by aconitate hydratase: acnA.
Step 3: Isocitrate => 2-Oxoglutarate. Isocitrate + NADP+ <=> Oxalosuccinate + NADPH + H+ (R01899, EC 1.1.1.42). Catalysed by isocitrate dehydrogenase: icd (BTQ_779). Then: Oxalosuccinate <=> 2-Oxoglutarate + CO2 (R00268, EC 1.1.1.42). Catalysed by isocitrate dehydrogenase: icd. Alternatively: Isocitrate + NADP+ <=> 2-Oxoglutarate + CO2 + NADPH + H+ (R00267, EC 1.1.1.42). Catalysed by isocitrate dehydrogenase: icd.
Step 4: 2-Oxoglutarate + Enzyme N6-(lipoyl)lysine => [Dihydrolipoyllysine-residue succinyltransferase] S-succinyldihydrolipoyllysine. 2-Oxoglutarate + Thiamin diphosphate <=> 3-Carboxy-1-hydroxypropyl-ThPP + CO2 (R00621, EC 1.2.4.2). Catalysed by 2-oxoglutarate dehydrogenase E1 component: sucA (BTQ_1466). Then: 3-Carboxy-1-hydroxypropyl-ThPP + Enzyme N6-(lipoyl)lysine <=> [Dihydrolipoyllysine-residue succinyltransferase] S-succinyldihydrolipoyllysine + Thiamin diphosphate (R03316, EC 1.2.4.2). Catalysed by 2-oxoglutarate dehydrogenase E1 component: sucA. Alternatively: 2-Oxoglutarate + Enzyme N6-(lipoyl)lysine <=> [Dihydrolipoyllysine-residue succinyltransferase] S-succinyldihydrolipoyllysine + CO2 (R01700, EC 1.2.4.2). Catalysed by 2-oxoglutarate dehydrogenase E1 component: sucA.
Step 5: [Dihydrolipoyllysine-residue succinyltransferase] S-succinyldihydrolipoyllysine => Succinyl-CoA + Enzyme N6-(dihydrolipoyl)lysine. Succinyl-CoA + Enzyme N6-(dihydrolipoyl)lysine <=> CoA + [Dihydrolipoyllysine-residue succinyltransferase] S-succinyldihydrolipoyllysine (R02570, EC 2.3.1.61). Catalysed by 2-oxoglutarate dehydrogenase E2 component (dihydrolipoamide succinyltransferase): sucB (BTQ_1467).
Step 6: Enzyme N6-(dihydrolipoyl)lysine => Enzyme N6-(lipoyl)lysine. Enzyme N6-(dihydrolipoyl)lysine + NAD+ <=> Enzyme N6-(lipoyl)lysine + NADH + H+ (R07618, EC 1.8.1.4). Catalysed by dihydrolipoyl dehydrogenase: lpdA (BTQ_1468), lpdA (BTQ_2048), lpdA (BTQ_5588).
Step 7: Succinyl-CoA <=> Succinate. ATP + Succinate + CoA <=> ADP + Orthophosphate + Succinyl-CoA (R00405, EC 6.2.1.5). Catalysed by succinyl-CoA synthetase alpha subunit: sucD (BTQ_665); succinyl-CoA synthetase beta subunit: sucC (BTQ_664). Alternatively: Succinyl-CoA + Acetate <=> Acetyl-CoA + Succinate (R10343, EC 2.8.3.18). Catalysed by succinyl-CoA:acetate CoA-transferase: BTQ_5185.
Step 8: Succinate <=> Fumarate. Quinone + Succinate <=> Hydroquinone + Fumarate (R02164, EC 1.3.5.1). Catalysed by succinate dehydrogenase flavoprotein subunit: sdhA (BTQ_3954); succinate dehydrogenase iron-sulfur subunit: BTQ_3655, BTQ_3955; succinate dehydrogenase cytochrome b subunit: sdhC (BTQ_3952); succinate dehydrogenase membrane anchor subunit: sdhD (BTQ_3953).
Step 9: Fumarate <=> (S)-Malate. (S)-Malate <=> Fumarate + H2O (R01082, EC 4.2.1.2). Catalysed by fumarate hydratase, class I: BTQ_5298; fumarate hydratase, class II: fumC (BTQ_2236).
Step 10: (S)-Malate <=> Oxaloacetate. (S)-Malate + NAD+ <=> Oxaloacetate + NADH + H+ (R00342, EC 1.1.1.37). Catalysed by malate dehydrogenase: mdh (BTQ_3950), mdh (BTQ_4904).

[Reaction sequence 4]
Step 1: Oxaloacetate + Propanoyl-CoA <=> 2-Methylcitrate. 2-Methylcitrate + CoA <=> Propanoyl-CoA + Oxaloacetate + H2O (R00931, EC 2.3.3.5). Catalysed by 2-methylcitrate synthase: BTQ_5474.
Step 2: 2-Methylcitrate => 2-Methyl-trans-aconitate. 2-Methylcitrate <=> 2-Methyl-trans-aconitate + H2O (R11263, EC 4.2.1.117). Catalysed by 2-methylcitrate dehydratase (2-methyl-trans-aconitate forming): acnD (BTQ_5473).
Step 3: 2-Methyl-trans-aconitate <=> (Z)-But-2-ene-1,2,3-tricarboxylate (R11264, EC 5.3.3.-). Catalysed by 2-methylaconitate isomerase: prpF (BTQ_5472).
* Alternative to steps 2-3: 2-Methylcitrate => (Z)-But-2-ene-1,2,3-tricarboxylate. 2-Methylcitrate <=> (Z)-But-2-ene-1,2,3-tricarboxylate + H2O (R04424, EC 4.2.1.79). Catalysed by 2-methylcitrate dehydratase: prpD (BTQ_3947), BTQ_5525.
Step 4: (Z)-But-2-ene-1,2,3-tricarboxylate <=> (2S,3R)-3-Hydroxybutane-1,2,3-tricarboxylate. (2S,3R)-3-Hydroxybutane-1,2,3-tricarboxylate <=> (Z)-But-2-ene-1,2,3-tricarboxylate + H2O (R04425, EC 4.2.1.99). Catalysed by aconitate hydratase A / 2-methylisocitrate dehydratase: acnA.
Step 5: (2S,3R)-3-Hydroxybutane-1,2,3-tricarboxylate <=> Succinate. (2S,3R)-3-Hydroxybutane-1,2,3-tricarboxylate <=> Pyruvate + Succinate (R00409, EC 4.1.3.30). Catalysed by isocitrate/methylisocitrate lyase: aceA (BTQ_1912); methylisocitrate lyase: prpB (BTQ_5475).
Step 6: Succinate <=> Fumarate. Reaction R02164 (sdhA, BTQ_3655, BTQ_3955, sdhC, sdhD), as in step 8 of reaction sequence 3.
Step 7: Fumarate <=> (S)-Malate. Reaction R01082 (BTQ_5298, fumC), as in step 9 of reaction sequence 3.
Step 8: (S)-Malate <=> Oxaloacetate. Reaction R00342 (mdh), as in step 10 of reaction sequence 3.

[Reaction sequence 5]
Step 1: Acetyl-CoA + Oxaloacetate <=> Citrate. Reaction R00351 (gltA, BTQ_772, BTQ_5474), as in step 1 of reaction sequence 3.
Step 2: Citrate => cis-Aconitate. Reaction R01325 (acnA), as in step 2 of reaction sequence 3.
Step 3: cis-Aconitate => Isocitrate. Reaction R01900 (acnA), as in step 2 of reaction sequence 3.
Step 4: Isocitrate => Glyoxylate. Isocitrate <=> Succinate + Glyoxylate (R00479, EC 4.1.3.1). Catalysed by isocitrate/methylisocitrate lyase: aceA.
Step 5: Acetyl-CoA + Glyoxylate <=> (S)-Malate. (S)-Malate + CoA <=> Acetyl-CoA + H2O + Glyoxylate (R00472, EC 2.3.3.9). Catalysed by malate synthase: aceB (BTQ_1916), glcB (BTQ_5341).
Step 6: (S)-Malate <=> Oxaloacetate. Reaction R00342 (mdh), as in step 10 of reaction sequence 3.

[Reaction sequence 6]
Step 1: beta-D-Glucose 6-phosphate => D-Glucono-1,5-lactone 6-phosphate. Reaction R02736 (zwf), as in step 1 of reaction sequence 1.
Step 2: D-Glucono-1,5-lactone 6-phosphate => 6-Phospho-D-gluconate. Reaction R02035 (BTQ_2371, BTQ_996), as in step 2 of reaction sequence 1.
Step 3: 6-Phospho-D-gluconate => 2-Dehydro-3-deoxy-6-phospho-D-gluconate. 6-Phospho-D-gluconate <=> 2-Dehydro-3-deoxy-6-phospho-D-gluconate + H2O (R02036, EC 4.2.1.12). Catalysed by phosphogluconate dehydratase: edd (BTQ_2714).
Step 4: 2-Dehydro-3-deoxy-6-phospho-D-gluconate <=> D-Glyceraldehyde 3-phosphate + Pyruvate (R05605, EC 4.1.2.14). Catalysed by 2-dehydro-3-deoxyphosphogluconate aldolase / (4S)-4-hydroxy-2-oxoglutarate aldolase: eda (BTQ_2713).

[Reaction sequence 7]
Step 1: Glycine + Lipoylprotein <=> [Protein]-S8-aminomethyldihydrolipoyllysine + CO2 (R03425, EC 1.4.4.2). Catalysed by glycine cleavage system P protein (glycine dehydrogenase): gcvP (BTQ_3193).
Step 2: [Protein]-S8-aminomethyldihydrolipoyllysine + Tetrahydrofolate <=> Dihydrolipoylprotein + 5,10-Methylenetetrahydrofolate + Ammonia (R04125, EC 2.1.2.10). Catalysed by glycine cleavage system T protein (aminomethyltransferase): gcvT (BTQ_3195).
Step 3: Dihydrolipoylprotein => Lipoylprotein. Dihydrolipoylprotein + NAD+ <=> Lipoylprotein + NADH + H+ (R03815, EC 1.8.1.4). Catalysed by dihydrolipoyl dehydrogenase: lpdA.
Step 4: From the substrate of step 2: Glycine + Tetrahydrofolate => Ammonia + 5,10-Methylenetetrahydrofolate. Glycine + Tetrahydrofolate + NAD+ <=> 5,10-Methylenetetrahydrofolate + Ammonia + CO2 + NADH + H+ (R01221, EC 1.4.1.27). Catalysed by glycine cleavage system P protein (glycine dehydrogenase): gcvP; dihydrolipoyl dehydrogenase: lpdA; glycine cleavage system T protein (aminomethyltransferase): gcvT; glycine cleavage system H protein: gcvH (BTQ_3194).

[Reaction sequence 8]
Step 1: 3-Phospho-D-glycerate => 3-Phosphonooxypyruvate. 3-Phospho-D-glycerate + NAD+ <=> 3-Phosphonooxypyruvate + NADH + H+ (R01513, EC 1.1.1.95). Catalysed by D-3-phosphoglycerate dehydrogenase / 2-oxoglutarate reductase: BTQ_1133, BTQ_148, BTQ_4277.
Step 2: 3-Phosphonooxypyruvate => O-Phospho-L-serine. O-Phospho-L-serine + 2-Oxoglutarate <=> 3-Phosphonooxypyruvate + L-Glutamate (R04173, EC 2.6.1.52). Catalysed by phosphoserine aminotransferase: serC (BTQ_1944), serC (BTQ_2286).
Step 3: O-Phospho-L-serine => L-Serine. O-Phospho-L-serine + H2O <=> L-Serine + Orthophosphate (R00582, EC 3.1.3.3). Catalysed by phosphoserine phosphatase: serB (BTQ_1655), BTQ_3439.

[Reaction sequence 9]
Step 1: Acetyl-CoA <=> Acetyl phosphate. Acetyl-CoA + Orthophosphate <=> CoA + Acetyl phosphate (R00230, EC 2.3.1.8). Catalysed by phosphate acetyltransferase: BTQ_3710.
Step 2: Acetyl phosphate <=> Acetate. ATP + Acetate <=> ADP + Acetyl phosphate (R00315, EC 2.7.2.1). Catalysed by acetate kinase: ackA (BTQ_3709).

[Reaction sequence 10 (genes listed for only part of it)]
Step 1: CO2 + D-Ribulose 1,5-bisphosphate => 3-Phospho-D-glycerate. Reaction R00024. No gene is listed for this step.
Step 2: 3-Phospho-D-glycerate <=> 3-Phospho-D-glyceroyl phosphate. Reaction R01512 (BTQ_681), as in step 7 of reaction sequence 2.
Step 3: 3-Phospho-D-glyceroyl phosphate <=> D-Glyceraldehyde 3-phosphate. Reaction R01061 (gap), as in step 6 of reaction sequence 2.
Step 4: D-Glyceraldehyde 3-phosphate <=> Glycerone phosphate. Reaction R01015 (tpiA), as in step 5 of reaction sequence 2.
Step 5: D-Glyceraldehyde 3-phosphate + Glycerone phosphate <=> D-Fructose 1,6-bisphosphate. Reaction R01068 (fba), as in step 4 of reaction sequence 2.
Step 6: D-Fructose 1,6-bisphosphate => D-Fructose 6-phosphate. D-Fructose 1,6-bisphosphate + H2O <=> D-Fructose 6-phosphate + Orthophosphate (R00762, EC 3.1.3.11). Catalysed by fructose-1,6-bisphosphatase I: BTQ_2316.
Step 7: D-Fructose 6-phosphate + D-Glyceraldehyde 3-phosphate <=> D-Erythrose 4-phosphate + D-Xylulose 5-phosphate. Reaction R01067 (BTQ_1947, BTQ_1948, tkt), as in step 8 of reaction sequence 1.
Step 8: D-Erythrose 4-phosphate + Glycerone phosphate => Sedoheptulose 1,7-bisphosphate. Sedoheptulose 1,7-bisphosphate <=> Glycerone phosphate + D-Erythrose 4-phosphate (R01829, EC 4.1.2.13). Catalysed by fructose-bisphosphate aldolase, class II: fba.
Step 9: From the product of step 7: D-Erythrose 4-phosphate + D-Fructose 6-phosphate <=> Sedoheptulose 7-phosphate + D-Glyceraldehyde 3-phosphate. Reaction R08575 (tal), as in step 7 of reaction sequence 1.
Step 10: From the product of step 8: Sedoheptulose 1,7-bisphosphate => Sedoheptulose 7-phosphate. Reaction R01845. No gene is listed for this step.
Step 11: Sedoheptulose 7-phosphate + D-Glyceraldehyde 3-phosphate <=> D-Ribose 5-phosphate + D-Xylulose 5-phosphate. Reaction R01641 (BTQ_1947, BTQ_1948, tkt), as in step 6 of reaction sequence 1.
Step 12: D-Ribose 5-phosphate <=> D-Ribulose 5-phosphate. Reaction R01056 (rpiA), as in step 5 of reaction sequence 1.
Step 13: From the product of step 11: D-Xylulose 5-phosphate <=> D-Ribulose 5-phosphate. Reaction R01529 (rpe), as in step 4 of reaction sequence 1.
Step 14: D-Ribulose 5-phosphate => D-Ribulose 1,5-bisphosphate. Reaction R01523. No gene is listed for this step.

[Reaction sequence 11 (genes listed for only part of it)]
Step 1: Phosphoenolpyruvate => Oxaloacetate. Orthophosphate + Oxaloacetate <=> H2O + Phosphoenolpyruvate + CO2 (R00345, EC 4.1.1.31). Catalysed by phosphoenolpyruvate carboxylase: BTQ_888.
Step 2: Oxaloacetate <=> (S)-Malate. Reaction R00343. No gene is listed for this step.
Step 3: (S)-Malate <=> Pyruvate + CO2. (S)-Malate + NADP+ <=> Pyruvate + CO2 + NADPH + H+ (R00216, EC 1.1.1.40). Catalysed by malate dehydrogenase (oxaloacetate-decarboxylating)(NADP+): BTQ_2742, BTQ_3047.
Step 4: Pyruvate => Phosphoenolpyruvate. Reaction R00206. No gene is listed for this step.

[Further reactions]
* Acetyl-CoA => Malonyl-CoA. ATP + Acetyl-CoA + HCO3- <=> ADP + Orthophosphate + Malonyl-CoA (R00742, EC 6.4.1.2). Catalysed by acetyl-CoA carboxylase, biotin carboxylase subunit: accC (BTQ_2767); acetyl-CoA carboxylase carboxyl transferase subunit alpha: accA (BTQ_1967), accA (BTQ_4967); acetyl-CoA carboxylase carboxyl transferase subunit beta: accD (BTQ_3974); acetyl-CoA carboxylase biotin carboxyl carrier protein: accB (BTQ_2766).
* 3-Hydroxypropionyl-CoA => Propenoyl-CoA. 3-Hydroxypropionyl-CoA <=> Propenoyl-CoA + H2O (R03045, EC 4.2.1.17). Catalysed by 3-hydroxyacyl-CoA dehydrogenase / enoyl-CoA hydratase / 3-hydroxybutyryl-CoA epimerase: BTQ_81.
* Crotonoyl-CoA <=> (S)-3-Hydroxybutanoyl-CoA. (S)-3-Hydroxybutanoyl-CoA <=> Crotonoyl-CoA + H2O (R03026, EC 4.2.1.17). Catalysed by 3-hydroxyacyl-CoA dehydrogenase / enoyl-CoA hydratase / 3-hydroxybutyryl-CoA epimerase: BTQ_81.
* (S)-3-Hydroxybutanoyl-CoA <=> Acetoacetyl-CoA. (S)-3-Hydroxybutanoyl-CoA + NAD+ <=> Acetoacetyl-CoA + NADH + H+ (R01975, EC 1.1.1.35). Catalysed by 3-hydroxyacyl-CoA dehydrogenase / enoyl-CoA hydratase / 3-hydroxybutyryl-CoA epimerase: BTQ_81; 3-hydroxyacyl-CoA dehydrogenase: BTQ_1773, BTQ_414, BTQ_587.
* Acetoacetyl-CoA <=> Acetyl-CoA. 2 Acetyl-CoA <=> CoA + Acetoacetyl-CoA (R00238, EC 2.3.1.9). Catalysed by acetyl-CoA C-acetyltransferase: BTQ_1658, BTQ_1663, BTQ_1771, BTQ_366, BTQ_80.
* Pyruvate => Phosphoenolpyruvate. ATP + Pyruvate + H2O <=> AMP + Phosphoenolpyruvate + Orthophosphate (R00199, EC 2.7.9.2). Catalysed by pyruvate, water dikinase: ppsA (BTQ_1864).
* Acetoacetyl-CoA <=> (R)-3-Hydroxybutanoyl-CoA. (R)-3-Hydroxybutanoyl-CoA + NADP+ <=> Acetoacetyl-CoA + NADPH + H+ (R01977, EC 1.1.1.36). Catalysed by acetoacetyl-CoA reductase: phbB-1 (BTQ_1662), phbB-1 (BTQ_3754).
* Hydrogen peroxide => Oxygen. 2 Hydrogen peroxide <=> Oxygen + 2 H2O (R00009, EC 1.11.1.6). Catalysed by catalase: BTQ_89.
* Glycine => L-Serine. 5,10-Methylenetetrahydrofolate + Glycine + H2O <=> Tetrahydrofolate + L-Serine (R00945, EC 2.1.2.1). Catalysed by glycine hydroxymethyltransferase: BTQ_2555, glyA2 (BTQ_5152).
* Acetate => Acetyl-CoA. ATP + Acetate + CoA <=> AMP + Diphosphate + Acetyl-CoA (R00235, EC 6.2.1.1). Catalysed by acetyl-CoA synthetase: BTQ_1265, BTQ_4214, BTQ_5088, acs (BTQ_5295).
* 10-Formyltetrahydrofolate => 5,10-Methenyltetrahydrofolate. 5,10-Methenyltetrahydrofolate + H2O <=> 10-Formyltetrahydrofolate + H+ (R01655, EC 3.5.4.9). Catalysed by methylenetetrahydrofolate dehydrogenase (NADP+) / methenyltetrahydrofolate cyclohydrolase: BTQ_2053.
* 5,10-Methenyltetrahydrofolate => 5,10-Methylenetetrahydrofolate. 5,10-Methylenetetrahydrofolate + NADP+ <=> 5,10-Methenyltetrahydrofolate + NADPH (R01220, EC 1.5.1.5). Catalysed by methylenetetrahydrofolate dehydrogenase (NADP+) / methenyltetrahydrofolate cyclohydrolase: BTQ_2053.
* 5,10-Methylenetetrahydrofolate => 5-Methyltetrahydrofolate. 5-Methyltetrahydrofolate + NAD+ <=> 5,10-Methylenetetrahydrofolate + NADH + H+ (R07168, EC 1.5.1.54). Catalysed by methylenetetrahydrofolate reductase (NADH): metF (BTQ_3103).
* 3-Oxopropanoate => Acetyl-CoA. 3-Oxopropanoate + CoA + NAD+ <=> Acetyl-CoA + CO2 + NADH + H+ (R00705, EC 1.2.1.18, 1.2.1.27). Catalysed by malonate-semialdehyde dehydrogenase (acetylating) / methylmalonate-semialdehyde dehydrogenase: mmsA (BTQ_4946), mmsA (BTQ_5087), mmsA (BTQ_7).
* 3-Oxopropanoate => Acetyl-CoA. 3-Oxopropanoate + CoA + NADP+ <=> Acetyl-CoA + CO2 + NADPH + H+ (R00706, EC 1.2.1.18). Catalysed by malonate-semialdehyde dehydrogenase (acetylating) / methylmalonate-semialdehyde dehydrogenase: mmsA.
* 2-Dehydro-3-deoxy-D-gluconate => 2-Dehydro-3-deoxy-6-phospho-D-gluconate. ATP + 2-Dehydro-3-deoxy-D-gluconate <=> ADP + 2-Dehydro-3-deoxy-6-phospho-D-gluconate (R01541, EC 2.7.1.45). Catalysed by 2-dehydro-3-deoxygluconokinase: BTQ_1623, BTQ_1659.
* Glycerone => Glycerone phosphate. ATP + Glycerone <=> ADP + Glycerone phosphate (R01011, EC 2.7.1.29). Catalysed by triose/dihydroxyacetone kinase / FAD-AMP lyase (cyclizing): dak (BTQ_1589).
* L-Serine => O-Acetyl-L-serine. L-Serine + Acetyl-CoA <=> O-Acetyl-L-serine + CoA (R00586, EC 2.3.1.30). Catalysed by serine O-acetyltransferase: cysE (BTQ_1974), BTQ_3330.
* D-Ribose 5-phosphate <=> 5-Phospho-alpha-D-ribose 1-diphosphate. ATP + D-Ribose 5-phosphate <=> AMP + 5-Phospho-alpha-D-ribose 1-diphosphate (R01049, EC 2.7.6.1). Catalysed by ribose-phosphate pyrophosphokinase: prs (BTQ_4205), prs (BTQ_495).
* 2-Oxoglutarate <=> L-Glutamate. L-Glutamate + NADP+ + H2O <=> 2-Oxoglutarate + Ammonia + NADPH + H+ (R00248, EC 1.4.1.3). Catalysed by glutamate dehydrogenase (NAD(P)+): BTQ_2707.
* Pyruvate => Acetyl-CoA. Pyruvate + CoA + NAD+ <=> Acetyl-CoA + CO2 + NADH + H+ (R00209, EC 1.2.1.104). Catalysed by pyruvate dehydrogenase E1 component subunit alpha: pdhA (BTQ_4215); pyruvate dehydrogenase E1 component: aceE (BTQ_2050), aceE (BTQ_3961); dihydrolipoyl dehydrogenase: lpdA; pyruvate dehydrogenase E2 component (dihydrolipoyllysine-residue acetyltransferase): aceF (BTQ_2049), BTQ_4217.
* Succinate semialdehyde <=> 4-Hydroxybutanoic acid. 4-Hydroxybutanoic acid + NAD+ <=> Succinate semialdehyde + NADH + H+ (R01644, EC 1.1.1.61). Catalysed by 4-hydroxybutyrate dehydrogenase: BTQ_1369.
* Crotonoyl-CoA => Butanoyl-CoA. Butanoyl-CoA + NAD+ <=> Crotonoyl-CoA + NADH + H+ (R01171, EC 1.3.1.44). Catalysed by enoyl-[acyl-carrier protein] reductase / trans-2-enoyl-CoA reductase (NAD+): BTQ_1352.
* (S)-3-Hydroxybutanoyl-CoA <=> Acetoacetyl-CoA. (S)-3-Hydroxybutanoyl-CoA + NADP+ <=> Acetoacetyl-CoA + NADPH + H+ (R01976, EC 1.1.1.157). Catalysed by 3-hydroxybutyryl-CoA dehydrogenase: BTQ_3631.
* 2-Oxoglutarate => Succinyl-CoA. 2-Oxoglutarate + CoA + NAD+ <=> Succinyl-CoA + CO2 + NADH + H+ (R08549, EC 1.2.1.105). Catalysed by 2-oxoglutarate dehydrogenase E1 component: sucA; dihydrolipoyl dehydrogenase: lpdA; 2-oxoglutarate dehydrogenase E2 component (dihydrolipoamide succinyltransferase): sucB.
* alpha-D-Glucose 6-phosphate <=> beta-D-Fructose 6-phosphate (R02740, EC 5.3.1.9). Catalysed by glucose-6-phosphate isomerase: BTQ_1783.
* L-Serine => Ammonia + Pyruvate. L-Serine <=> Pyruvate + Ammonia (R00220, EC 4.3.1.17, 4.3.1.19). Catalysed by L-serine dehydratase: BTQ_3191, BTQ_4289; threonine dehydratase: psdht (BTQ_1826), ilvA (BTQ_4429), ilvA (BTQ_571).
* Formate => CO2. Formate + NAD+ <=> H+ + CO2 + NADH (R00519, EC 1.17.1.9). Catalysed by formate dehydrogenase major subunit: BTQ_2297, BTQ_3998, BTQ_3999; formate dehydrogenase iron-sulfur subunit: BTQ_2296, fdxH (BTQ_4000); formate dehydrogenase subunit delta: BTQ_2298; formate dehydrogenase subunit gamma: BTQ_2295, BTQ_4001.
* D-Gluconic acid => 6-Phospho-D-gluconate. ATP + D-Gluconic acid <=> ADP + 6-Phospho-D-gluconate (R01737, EC 2.7.1.12). Catalysed by gluconokinase: BTQ_2711, BTQ_3645.
* Formaldehyde => Formate. S-Formylglutathione + H2O <=> Formate + Glutathione (R00527, EC 3.1.2.12). Catalysed by S-formylglutathione hydrolase: fghA (BTQ_705).
* Formaldehyde => Formate. Formaldehyde + NAD+ + H2O <=> Formate + NADH + H+ (R00604, EC 1.2.1.46). Catalysed by glutathione-independent formaldehyde dehydrogenase: fdhA (BTQ_5154).
* Formaldehyde => Formate. S-(Hydroxymethyl)glutathione + NAD+ <=> S-Formylglutathione + NADH + H+ (R06983, EC 1.1.1.284). Catalysed by S-(hydroxymethyl)glutathione dehydrogenase / alcohol dehydrogenase: BTQ_704.

The pathway described above: Carbon metabolism - Burkholderia thailandensis 2002721723
KEGG pathway btq01200
Class: Pathway map

Carbon metabolism is the most basic aspect of life. This map presents an overall view of central carbon metabolism, where the number of carbons is shown for each compound denoted by a circle, excluding a cofactor (CoA, CoM, THF, or THMPT) that is replaced by an asterisk. The map contains carbon utilization pathways of glycolysis (map00010), pentose phosphate pathway (map00030), and citrate cycle (map00020), and six known carbon fixation pathways (map00710 and map00720) as well as some pathways of methane metabolism (map00680). The six carbon fixation pathways are: (1) reductive pentose phosphate cycle (Calvin cycle) in plants and cyanobacteria that perform oxygenic photosynthesis, (2) reductive citrate cycle in photosynthetic green sulfur bacteria and some chemolithoautotrophs, (3) 3-hydroxypropionate bi-cycle in photosynthetic green nonsulfur bacteria, two variants of 4-hydroxybutyrate pathways in Crenarchaeota called (4) hydroxypropionate-hydroxybutyrate cycle and (5) dicarboxylate-hydroxybutyrate cycle, and (6) reductive acetyl-CoA pathway in methanogenic bacteria.

[Modules complete in this genome]
* Serine biosynthesis, glycerate-3P => serine (M00020)
* Citrate cycle, first carbon oxidation, oxaloacetate => 2-oxoglutarate (M00010)
* Citrate cycle, second carbon oxidation, 2-oxoglutarate => oxaloacetate (M00011)
* Glyoxylate cycle (M00012)
* Glycolysis, core module involving three-carbon compounds (M00002)
* Pentose phosphate pathway (Pentose phosphate cycle) (M00004)
* PRPP biosynthesis, ribose-5P => PRPP (M00005)
* Pentose phosphate pathway, oxidative phase, glucose-6P => ribulose-5P (M00006)
* Glycolysis (Embden-Meyerhof pathway), glucose => pyruvate (M00001)
* Pentose phosphate pathway, non-oxidative phase, fructose-6P => ribose-5P (M00007)
* Entner-Doudoroff pathway, glucose-6P => glyceraldehyde-3P + pyruvate (M00008)
* Citrate cycle (TCA cycle, Krebs cycle) (M00009)
* Glycine cleavage system (M00621)
* Phosphate acetyltransferase-acetate kinase pathway, acetyl-CoA => acetate (M00579)
* CAM (Crassulacean acid metabolism), dark (M00168)
* Pyruvate oxidation, pyruvate => acetyl-CoA (M00307)
* Methylcitrate cycle (M00982)
